AGORA2 Actinobacillus pleuropneumoniae serovar 10 str D13039: Transport, periplasmatic (part 1 of 2)
Organism: Actinobacillus pleuropneumoniae serovar 10 str D13039
302 reactions.

- 2-Demethylmenaquinone 8 [extracellular space] <=> 2-Demethylmenaquinone 8 [periplasm]. 2-Demethylmenaquinone 8 diffusion extracellular to periplasm, no gene assigned.
- 2-Demethylmenaquinone 8 [periplasm] + ATP [cytosol] + H2O [cytosol] => 2-Demethylmenaquinone 8 [cytosol] + ADP [cytosol] + H+ [cytosol] + phosphate [cytosol]. 2-Demethylmenaquinone 8 uptake via ABC transporter, periplasmatic, no gene assigned.
- 5-Fluorouracil [extracellular space] <=> 5-Fluorouracil [periplasm]. 5-Fluorouracil diffusion extracellular to periplasm, no gene assigned.
- 5-Fluorouracil [periplasm] <=> 5-Fluorouracil [cytosol]. 5-Fluorouracil transport via Faciliated Diffusion, periplasmatic, no gene assigned.
- 7-Aminoclonazepam [extracellular space] <=> 7-Aminoclonazepam [periplasm]. 7-Aminoclonazepam diffusion extracellular to periplasm, no gene assigned.
- 7-Aminoclonazepam [periplasm] <=> 7-Aminoclonazepam [cytosol]. 7-Aminoclonazepam transport, reversible, hypothetical reaction, periplasmatic, no gene assigned.
- Acetaldehyde [extracellular space] <=> Acetaldehyde [periplasm]. acetaldehyde diffusion extracellular to periplasm, no gene assigned.
- Acetaldehyde [periplasm] <=> Acetaldehyde [cytosol]. Acetaldehyde Reversible Transport, periplasmatic, no gene assigned.
- N-acetyl-D-glucosamine [extracellular space] <=> N-acetyl-D-glucosamine [periplasm]. N-acetyl-D-glucosamine diffusion extracellular to periplasm, no gene assigned.
- N-acetyl-D-glucosamine [periplasm] + Phosphoenolpyruvate [cytosol] => N-acetyl-D-glucosamine 6-phosphate(2-) [cytosol] + Pyruvate [cytosol]. N-Acetyl-D-glucosamine transport via PEP:Pyr PTS, periplasmatic, no gene assigned.
- N-acetylneuraminate [extracellular space] <=> N-acetylneuraminate [periplasm]. N-acetylneuraminate diffusion extracellular to periplasm, no gene assigned.
- N-acetylneuraminate [periplasm] + ATP [cytosol] + H2O [cytosol] => N-acetylneuraminate [cytosol] + ADP [cytosol] + H+ [cytosol] + phosphate [cytosol]. N-acetylneuraminic acid uptake via ABC transporter, periplasmatic, no gene assigned.
- Acetate [extracellular space] <=> Acetate [periplasm]. acetate diffusion extracellular to periplasm, no gene assigned.
- Acetate [periplasm] <=> Acetate [cytosol]. acetate transporter, periplasmatic, no gene assigned.
- Adenine [extracellular space] <=> Adenine [periplasm]. Adenine diffusion extracellular to periplasm, no gene assigned.
- Adenosylcobalamin [extracellular space] <=> Adenosylcobalamin [periplasm]. Adenosylcobalamin diffusion extracellular to periplasm, no gene assigned.
- Adenosylcobalamin [periplasm] + ATP [cytosol] + H2O [cytosol] => Adenosylcobalamin [cytosol] + ADP [cytosol] + H+ [cytosol] + phosphate [cytosol]. Adenosylcobalamin transport via ABC system, periplasmatic, no gene assigned.
- 2-Oxoglutarate [extracellular space] <=> 2-Oxoglutarate [periplasm]. 2-Oxoglutarate diffusion extracellular to periplasm, no gene assigned.
- 2-Oxoglutarate [periplasm] + H+ [periplasm] <=> 2-Oxoglutarate [cytosol] + H+ [cytosol]. 2-oxoglutarate reversible transport via symport, periplasmatic, no gene assigned.
- L-alanyl-L-aspartate [extracellular space] <=> L-alanyl-L-aspartate [periplasm]. L-alanyl-L-aspartate diffusion extracellular to periplasm, no gene assigned.
- L-alanyl-L-aspartate [periplasm] + ATP [cytosol] + H2O [cytosol] => ADP [cytosol] + L-alanyl-L-aspartate [cytosol] + H+ [cytosol] + phosphate [cytosol]. L-alanyl-L-aspartate transport via ABC system, periplasmatic, no gene assigned.
- L-alanyl-L-glutamine [extracellular space] <=> L-alanyl-L-glutamine [periplasm]. L-alanyl-L-glutamine diffusion extracellular to periplasm, no gene assigned.
- L-alanyl-L-glutamine [periplasm] + ATP [cytosol] + H2O [cytosol] => ADP [cytosol] + L-alanyl-L-glutamine [cytosol] + H+ [cytosol] + phosphate [cytosol]. L-alanyl-L-glutamine transport via ABC system, periplasmatic, no gene assigned.
- L-alanyl-L-glutamate [extracellular space] <=> L-alanyl-L-glutamate [periplasm]. L-alanyl-L-glutamate diffusion extracellular to periplasm, no gene assigned.
- L-alanyl-L-glutamate [periplasm] + ATP [cytosol] + H2O [cytosol] => ADP [cytosol] + L-alanyl-L-glutamate [cytosol] + H+ [cytosol] + phosphate [cytosol]. L-alanyl-L-glutamate transport via ABC system, periplasmatic, no gene assigned.
- L-alanylglycine [extracellular space] <=> L-alanylglycine [periplasm]. L-alanylglycine diffusion extracellular to periplasm, no gene assigned.
- L-alanylglycine [periplasm] + ATP [cytosol] + H2O [cytosol] => ADP [cytosol] + L-alanylglycine [cytosol] + H+ [cytosol] + phosphate [cytosol]. L-alanylglycine transport via ABC system, periplasmatic, no gene assigned.
- L-alanyl-L-histidine [extracellular space] <=> L-alanyl-L-histidine [periplasm]. L-alanyl-L-histidine diffusion extracellular to periplasm, no gene assigned.
- L-alanyl-L-histidine [periplasm] + ATP [cytosol] + H2O [cytosol] => ADP [cytosol] + L-alanyl-L-histidine [cytosol] + H+ [cytosol] + phosphate [cytosol]. L-alanyl-L-histidine transport via ABC system, periplasmatic, no gene assigned.
- L-alanyl-L-leucine [extracellular space] <=> L-alanyl-L-leucine [periplasm]. L-alanyl-L-leucine diffusion extracellular to periplasm, no gene assigned.
- L-alanyl-L-leucine [periplasm] + ATP [cytosol] + H2O [cytosol] => ADP [cytosol] + L-alanyl-L-leucine [cytosol] + H+ [cytosol] + phosphate [cytosol]. L-alanyl-L-leucine transport via ABC system, periplasmatic, no gene assigned.
- L-alanyl-L-threonine [extracellular space] <=> L-alanyl-L-threonine [periplasm]. L-alanyl-L-threonine diffusion extracellular to periplasm, no gene assigned.
- L-alanyl-L-threonine [periplasm] + ATP [cytosol] + H2O [cytosol] => ADP [cytosol] + L-alanyl-L-threonine [cytosol] + H+ [cytosol] + phosphate [cytosol]. L-alanyl-L-threonine transport via ABC system, periplasmatic, no gene assigned.
- L-alanine [extracellular space] <=> L-alanine [periplasm]. L-alanine diffusion extracellular to periplasm, no gene assigned.
- L-alanine [periplasm] + H+ [periplasm] <=> L-alanine [cytosol] + H+ [cytosol]. L-Alanine Reversible Transport via Proton Symport, periplasmatic, no gene assigned.
- 7-Amino Nitrozepam [extracellular space] <=> 7-Amino Nitrozepam [periplasm]. 7-Amino Nitrozepam diffusion extracellular to periplasm, no gene assigned.
- 7-Amino Nitrozepam [periplasm] <=> 7-Amino Nitrozepam [cytosol]. 7-Amino Nitrozepam transport, reversible, hypothetical reaction, periplasmatic, no gene assigned.
- Arbutin [extracellular space] <=> Arbutin [periplasm]. Arbutin diffusion extracellular to periplasm, no gene assigned.
- Arbutin [periplasm] + Phosphoenolpyruvate [cytosol] => Arbutin 6-phosphate [cytosol] + Pyruvate [cytosol]. arbutin transport via PEP:Pyr PTS, periplasmatic, no gene assigned.
- L-arginine [extracellular space] <=> L-arginine [periplasm]. L-arginine diffusion extracellular to periplasm, no gene assigned.
- L-arginine [periplasm] + ATP [cytosol] + H2O [cytosol] => ADP [cytosol] + L-arginine [cytosol] + H+ [cytosol] + phosphate [cytosol]. L-arginine transport via ABC system, periplasmatic (EC 3.6.3.21), no gene assigned.
- L-arginine [periplasm] + Ornithine [cytosol] <=> L-arginine [cytosol] + Ornithine [periplasm]. Y+Lat2 Utilized Transport, periplasmatic, no gene assigned.
- Ornithine [extracellular space] <=> Ornithine [periplasm]. Ornithine diffusion extracellular to periplasm, no gene assigned.
- L-asparagine [extracellular space] <=> L-asparagine [periplasm]. L-asparagine diffusion extracellular to periplasm, no gene assigned.
- L-asparagine [periplasm] + H+ [periplasm] <=> L-asparagine [cytosol] + H+ [cytosol]. L-asparagine reversible transport via proton symport, periplasmatic, no gene assigned.
- L-aspartate [extracellular space] <=> L-aspartate [periplasm]. L-aspartate diffusion extracellular to periplasm, no gene assigned.
- L-aspartate [periplasm] + H+ [periplasm] <=> L-aspartate [cytosol] + H+ [cytosol]. L-aspartate reversible transport via proton symport, periplasmatic, no gene assigned.
- chenodeoxycholate [extracellular space] <=> chenodeoxycholate [periplasm]. chenodeoxycholate diffusion extracellular to periplasm, no gene assigned.
- calcium(2+) [extracellular space] <=> calcium(2+) [periplasm]. calcium(2+) diffusion extracellular to periplasm (EC 3.6.3.8), no gene assigned.
- calcium(2+) [periplasm] + H+ [cytosol] => calcium(2+) [cytosol] + H+ [periplasm]. Calcium transport via proton antiport, irreversible, periplasmatic, no gene assigned.
- ATP [cytosol] + Cadmium [cytosol] + H2O [cytosol] => ADP [cytosol] + Cadmium [periplasm] + H+ [cytosol] + phosphate [cytosol]. cadmium transport out via ABC system, periplasmatic, no gene assigned.
- Cadmium [extracellular space] <=> Cadmium [periplasm]. Cadmium diffusion extracellular to periplasm, no gene assigned.
- L-cysteinylglycine [extracellular space] <=> L-cysteinylglycine [periplasm]. L-cysteinylglycine diffusion extracellular to periplasm, no gene assigned.
- ATP [cytosol] + L-cysteinylglycine [periplasm] + H2O [cytosol] => ADP [cytosol] + L-cysteinylglycine [cytosol] + H+ [cytosol] + phosphate [cytosol]. L-cysteinylglycine transport via ABC system, periplasmatic, no gene assigned.
- Chloramphenicol [extracellular space] <=> Chloramphenicol [periplasm]. Chloramphenicol diffusion extracellular to periplasm, no gene assigned.
- Chloramphenicol [periplasm] <=> Chloramphenicol [cytosol]. Chloramphenicol transport, reversible, hypothetical reaction, periplasmatic, no gene assigned.
- Cholate [extracellular space] <=> Cholate [periplasm]. Cholate diffusion extracellular to periplasm, no gene assigned.
- Choline [extracellular space] <=> Choline [periplasm]. Choline diffusion extracellular to periplasm, no gene assigned.
- Choline [periplasm] + H+ [periplasm] <=> Choline [cytosol] + H+ [cytosol]. choline transport via proton symport, reversible, periplasmatic, no gene assigned.
- Citrate [extracellular space] <=> Citrate [periplasm]. Citrate diffusion extracellular to periplasm, no gene assigned.
- Citrate [periplasm] + H+ [periplasm] => Citrate [cytosol] + H+ [cytosol]. citrate transport in via proton symport, periplasmatic, no gene assigned.
- ATP [cytosol] + 2 Citrate [periplasm] + Fe3+ [periplasm] + H2O [cytosol] => ADP [cytosol] + 2 Citrate [cytosol] + Fe3+ [cytosol] + H+ [cytosol] + phosphate [cytosol]. iron (III) dicitrate transport via ABC system, periplasmatic, no gene assigned.
- Chloride [extracellular space] <=> Chloride [periplasm]. Chloride diffusion extracellular to periplasm, no gene assigned.
- Chloride [periplasm] <=> Chloride [cytosol]. Major Facilitator(MFS) TCDB:2.A.1.14.6, periplasmatic, no gene assigned.
- CO2 [extracellular space] <=> CO2 [periplasm]. carbon dioxide diffusion extracellular to periplasm, no gene assigned.
- CO2 [periplasm] <=> CO2 [cytosol]. CO2 Transporter via Diffusion, periplasmatic, no gene assigned.
- Co2+ [extracellular space] <=> Co2+ [periplasm]. Co2+ diffusion extracellular to periplasm, no gene assigned.
- Co2+ [cytosol] <=> Co2+ [periplasm]. cobalt transport in/out via permease (no H+), periplasmatic, no gene assigned.
- Cu2+ [extracellular space] <=> Cu2+ [periplasm]. Cu2+ diffusion extracellular to periplasm, no gene assigned.
- ATP [cytosol] + Cu2+ [periplasm] + H2O [cytosol] => ADP [cytosol] + Cu2+ [cytosol] + H+ [cytosol] + phosphate [cytosol]. Copper transport via ABC system, periplasmatic, no gene assigned.
- ATP [cytosol] + Cu2+ [cytosol] + H2O [cytosol] => ADP [cytosol] + Cu2+ [periplasm] + H+ [cytosol] + phosphate [cytosol]. Copper export via ATPase, periplasmatic, no gene assigned.
- L-cysteine [extracellular space] <=> L-cysteine [periplasm]. L-cysteine diffusion extracellular to periplasm, no gene assigned.
- L-cysteine [periplasm] + H+ [periplasm] <=> L-cysteine [cytosol] + H+ [cytosol]. L-cysteine reversible transport via proton symport, periplasmatic, no gene assigned.
- Clonazepam [extracellular space] <=> Clonazepam [periplasm]. Clonazepam diffusion extracellular to periplasm, no gene assigned.
- Clonazepam [periplasm] <=> Clonazepam [cytosol]. Clonazepam transport, reversible, hypothetical reaction, periplasmatic, no gene assigned.
- deoxycholic acid [extracellular space] <=> deoxycholic acid [periplasm]. deoxycholic acid diffusion extracellular to periplasm, no gene assigned.
- Gemcitabine [extracellular space] <=> Gemcitabine [periplasm]. Gemcitabine diffusion extracellular to periplasm, no gene assigned.
- Gemcitabine + H2O + H+ => 2,2-Difluorodeoxyuridine + Ammonium in the periplasm. Cytidine Deaminase (Gemcitabine), periplasmatic, no gene assigned.
- 2,2-Difluorodeoxyuridine [extracellular space] <=> 2,2-Difluorodeoxyuridine [periplasm]. 2,2-Difluorodeoxyuridine diffusion extracellular to periplasm, no gene assigned.
- glycochenodeoxycholate [extracellular space] <=> glycochenodeoxycholate [periplasm]. glycochenodeoxycholate diffusion extracellular to periplasm, no gene assigned.
- Dimethyl sulfoxide [extracellular space] <=> Dimethyl sulfoxide [periplasm]. Dimethyl sulfoxide diffusion extracellular to periplasm, no gene assigned.
- Dimethyl sulfide [extracellular space] <=> Dimethyl sulfide [periplasm]. Dimethyl sulfide diffusion extracellular to periplasm, no gene assigned.
- 2-deoxy-D-ribose [extracellular space] <=> 2-deoxy-D-ribose [periplasm]. 2-deoxy-D-ribose diffusion extracellular to periplasm, no gene assigned.
- ATP [cytosol] + 2-deoxy-D-ribose [periplasm] + H2O [cytosol] => ADP [cytosol] + 2-deoxy-D-ribose [cytosol] + H+ [cytosol] + phosphate [cytosol]. Deoxyribose transport via ABC system, periplasmatic, no gene assigned.
- Ethanol [extracellular space] <=> Ethanol [periplasm]. ethanol diffusion extracellular to periplasm, no gene assigned.
- Ethanol [periplasm] + H+ [periplasm] <=> Ethanol [cytosol] + H+ [cytosol]. ethanol reversible transport via proton symport, periplasmatic, no gene assigned.
- 5-Fluorocytosine [extracellular space] <=> 5-Fluorocytosine [periplasm]. 5-Fluorocytosine diffusion extracellular to periplasm, no gene assigned.
- 5-Fluorocytosine [periplasm] <=> 5-Fluorocytosine [cytosol]. 5-fluorocytosine transport via Faciliated Diffusion, periplasmatic, no gene assigned.
- Fe3+ [extracellular space] <=> Fe3+ [periplasm]. Fe3+ diffusion extracellular to periplasm, no gene assigned.
- ATP [cytosol] + Fe3+ [periplasm] + H2O [cytosol] => ADP [cytosol] + Fe3+ [cytosol] + H+ [cytosol] + phosphate [cytosol]. iron (III) transport via ABC system, periplasmatic (EC 3.6.3.30), no gene assigned.
- Fe3+ [periplasm] => Fe3+ [cytosol]. iron III transport, periplasmatic, no gene assigned.
- Ferrichrome [extracellular space] <=> Ferrichrome [periplasm]. Ferrichrome diffusion extracellular to periplasm, no gene assigned.
- ATP [cytosol] + Ferrichrome [periplasm] + H2O [cytosol] => ADP [cytosol] + Ferrichrome [cytosol] + H+ [cytosol] + phosphate [cytosol]. Ferrichrome transport via ABC module, periplasmatic (EC 3.6.3.34), no gene assigned.
- Formate [extracellular space] <=> Formate [periplasm]. Formate diffusion extracellular to periplasm, no gene assigned.
- Formate [periplasm] + H+ [periplasm] <=> Formate [cytosol] + H+ [cytosol]. formate transport in via proton symport, periplasmatic, no gene assigned.
- D-Fructose [extracellular space] <=> D-Fructose [periplasm]. D-Fructose diffusion extracellular to periplasm, no gene assigned.
- D-Fructose [periplasm] + Phosphoenolpyruvate [cytosol] => D-Fructose 1-phosphate [cytosol] + Pyruvate [cytosol]. D-fructose transport via PEP:Pyr PTS, periplasmatic, no gene assigned.
- galactitol [extracellular space] <=> galactitol [periplasm]. galactitol diffusion extracellular to periplasm, no gene assigned.
- galactitol [periplasm] + Phosphoenolpyruvate [cytosol] => Galactitol 1-phosphate [cytosol] + Pyruvate [cytosol]. Galactitol transport via PEP:Pyr PTS, periplasmatic, no gene assigned.
- D-Galactose [extracellular space] <=> D-Galactose [periplasm]. D-Galactose diffusion extracellular to periplasm, no gene assigned.
- ATP [cytosol] + D-Galactose [periplasm] + H2O [cytosol] => ADP [cytosol] + D-Galactose [cytosol] + H+ [cytosol] + phosphate [cytosol]. D-galactose transport via ABC system, periplasmatic (EC 3.6.3.17), no gene assigned.
- D-Galactose [periplasm] <=> D-Galactose [cytosol]. Galactose Transport (Uniport), periplasmatic, no gene assigned.
- D-Galactose [periplasm] + 2 H+ [periplasm] => D-Galactose [cytosol] + 2 H+ [cytosol]. D-Galactose Transport via Proton Symport, periplasmatic, no gene assigned.
- D-Glucosamine [extracellular space] <=> D-Glucosamine [periplasm]. D-Glucosamine diffusion extracellular to periplasm, no gene assigned.
- D-Glucosamine [periplasm] + Phosphoenolpyruvate [cytosol] => D-Glucosamine 6-phosphate [cytosol] + Pyruvate [cytosol]. D-glucosamine transport via PEP:Pyr PTS, periplasmatic, no gene assigned.
- glycolaldehyde [extracellular space] <=> glycolaldehyde [periplasm]. glycolaldehyde diffusion extracellular to periplasm, no gene assigned.
- glycolaldehyde [periplasm] <=> glycolaldehyde [cytosol]. Glycoaldehydye reversible transport, periplasmatic, no gene assigned.
- glycocholate [extracellular space] <=> glycocholate [periplasm]. Glycocholate diffusion extracellular to periplasm, no gene assigned.
- D-glucose [extracellular space] <=> D-glucose [periplasm]. D-glucose diffusion extracellular to periplasm, no gene assigned.
- ATP [cytosol] + D-glucose [periplasm] + H2O [cytosol] => ADP [cytosol] + D-glucose [cytosol] + H+ [cytosol] + phosphate [cytosol]. D-glucose transport via ABC system, periplasmatic (EC 3.6.3.17), no gene assigned.
- D-glucose [periplasm] + Phosphoenolpyruvate [cytosol] => D-Glucose 6-phosphate [cytosol] + Pyruvate [cytosol]. D-glucose transport via PEP:Pyr PTS, periplasmatic, no gene assigned.
- D-glucose [periplasm] + H+ [periplasm] => D-glucose [cytosol] + H+ [cytosol]. D-glucose transport in via proton symport, periplasmatic, no gene assigned.
- L-glutamine [extracellular space] <=> L-glutamine [periplasm]. L-glutamine diffusion extracellular to periplasm, no gene assigned.
- L-glutamine [periplasm] + H+ [periplasm] <=> L-glutamine [cytosol] + H+ [cytosol]. L-glutamine reversible transport via proton symport, periplasmatic, no gene assigned.
- L-glutamate [extracellular space] <=> L-glutamate [periplasm]. L-glutamate diffusion extracellular to periplasm, no gene assigned.
- L-glutamate [periplasm] + Sodium [periplasm] <=> L-glutamate [cytosol] + Sodium [cytosol]. Na+/glutamate symport (reversible), periplasmatic, no gene assigned.
- Glycyl-L-asparagine [extracellular space] <=> Glycyl-L-asparagine [periplasm]. Glycyl-L-asparagine diffusion extracellular to periplasm, no gene assigned.
- ATP [cytosol] + Glycyl-L-asparagine [periplasm] + H2O [cytosol] => ADP [cytosol] + Glycyl-L-asparagine [cytosol] + H+ [cytosol] + phosphate [cytosol]. Glycyl-L-asparagine transport via ABC system, periplasmatic, no gene assigned.
- Glycyl-L-aspartate [extracellular space] <=> Glycyl-L-aspartate [periplasm]. Glycyl-L-aspartate diffusion extracellular to periplasm, no gene assigned.
- ATP [cytosol] + Glycyl-L-aspartate [periplasm] + H2O [cytosol] => ADP [cytosol] + Glycyl-L-aspartate [cytosol] + H+ [cytosol] + phosphate [cytosol]. Glycyl-L-aspartate transport via ABC system, periplasmatic, no gene assigned.
- Glycerol 3-phosphate [extracellular space] <=> Glycerol 3-phosphate [periplasm]. Glycerol 3-phosphate diffusion extracellular to periplasm, no gene assigned.
- Glycerol 3-phosphate [periplasm] + H+ [periplasm] => Glycerol 3-phosphate [cytosol] + H+ [cytosol]. glycerol-3-phosphate transport in via proton symport irreversible, periplasmatic, no gene assigned.
- Gly-Cys [extracellular space] <=> Gly-Cys [periplasm]. Gly-Cys diffusion extracellular to periplasm, no gene assigned.
- ATP [cytosol] + Gly-Cys [periplasm] + H2O [cytosol] => ADP [cytosol] + Gly-Cys [cytosol] + H+ [cytosol] + phosphate [cytosol]. Gly-Cys ABC transporter, periplasmatic, no gene assigned.
- Glycerol [extracellular space] <=> Glycerol [periplasm]. Glycerol diffusion extracellular to periplasm, no gene assigned.
- Glycerol [cytosol] <=> Glycerol [periplasm]. Glycerol Transport via Channel, periplasmatic, no gene assigned.
- Glycyl-L-glutamine [extracellular space] <=> Glycyl-L-glutamine [periplasm]. Glycyl-L-glutamine diffusion extracellular to periplasm, no gene assigned.
- ATP [cytosol] + Glycyl-L-glutamine [periplasm] + H2O [cytosol] => ADP [cytosol] + Glycyl-L-glutamine [cytosol] + H+ [cytosol] + phosphate [cytosol]. Glycyl-L-glutamine transport via ABC system, periplasmatic, no gene assigned.
- Glycyl-L-glutamate [extracellular space] <=> Glycyl-L-glutamate [periplasm]. Glycyl-L-glutamate diffusion extracellular to periplasm, no gene assigned.
- ATP [cytosol] + Glycyl-L-glutamate [periplasm] + H2O [cytosol] => ADP [cytosol] + Glycyl-L-glutamate [cytosol] + H+ [cytosol] + phosphate [cytosol]. Glycyl-L-glutamate transport via ABC system, periplasmatic, no gene assigned.
- Glycylleucine [extracellular space] <=> Glycylleucine [periplasm]. Glycylleucine diffusion extracellular to periplasm, no gene assigned.
- Glycylleucine [periplasm] + H+ [periplasm] => Glycylleucine [cytosol] + H+ [cytosol]. Transport of Glycylleucine by the Apical Pept1 Amino Acid Transporters, periplasmatic, no gene assigned.
- Glycyl-L-methionine [extracellular space] <=> Glycyl-L-methionine [periplasm]. Glycyl-L-methionine diffusion extracellular to periplasm, no gene assigned.
- ATP [cytosol] + Glycyl-L-methionine [periplasm] + H2O [cytosol] => ADP [cytosol] + Glycyl-L-methionine [cytosol] + H+ [cytosol] + phosphate [cytosol]. Glycyl-L-methionine transport via ABC system, periplasmatic, no gene assigned.
- Glycylphenylalanine [extracellular space] <=> Glycylphenylalanine [periplasm]. Glycylphenylalanine diffusion extracellular to periplasm, no gene assigned.
- ATP [cytosol] + Glycylphenylalanine [periplasm] + H2O [cytosol] => ADP [cytosol] + Glycylphenylalanine [cytosol] + H+ [cytosol] + phosphate [cytosol]. Glycyl-L-phenylalanine transport via ABC system, periplasmatic, no gene assigned.
- Glycylproline [extracellular space] <=> Glycylproline [periplasm]. Glycylproline diffusion extracellular to periplasm, no gene assigned.
- ATP [cytosol] + Glycylproline [periplasm] + H2O [cytosol] => ADP [cytosol] + Glycylproline [cytosol] + H+ [cytosol] + phosphate [cytosol]. Glycyl-L-proline transport via ABC system, periplasmatic, no gene assigned.
- Glycyl-L-tyrosine [extracellular space] <=> Glycyl-L-tyrosine [periplasm]. Glycyl-L-tyrosine diffusion extracellular to periplasm, no gene assigned.
- ATP [cytosol] + Glycyl-L-tyrosine [periplasm] + H2O [cytosol] => ADP [cytosol] + Glycyl-L-tyrosine [cytosol] + H+ [cytosol] + phosphate [cytosol]. Glycyl-L-tyrosine transport via ABC system, periplasmatic, no gene assigned.
- Glycine [extracellular space] <=> Glycine [periplasm]. Glycine diffusion extracellular to periplasm, no gene assigned.
- H2O [extracellular space] <=> H2O [periplasm]. Water diffusion extracellular to periplasm, no gene assigned.
- H2O [periplasm] <=> H2O [cytosol]. H2O Transport via Diffusion, periplasmatic, no gene assigned.
- Hydrogen sulfide [extracellular space] <=> Hydrogen sulfide [periplasm]. Hydrogen sulfide diffusion extracellular to periplasm, no gene assigned.
- Hexadecanoate (n-C16:0) [extracellular space] <=> Hexadecanoate (n-C16:0) [periplasm]. Hexadecanoate (n-C16:0) diffusion extracellular to periplasm, no gene assigned.
- H+ [periplasm] + Hexadecanoate (n-C16:0) [periplasm] => H+ [cytosol] + Hexadecanoate (n-C16:0) [cytosol]. Hexadecanoate transport via proton symport, periplasmatic, no gene assigned.
- ATP [cytosol] + H2O [cytosol] + Hg2+ [cytosol] => ADP [cytosol] + H+ [cytosol] + Hg2+ [periplasm] + phosphate [cytosol]. Mercury (Hg+2) ABC transporter, periplasmatic, no gene assigned.